One subsystem of SRR9206179.asm1 (Gibbons-Lab/2021_microbiome_course_data), a genome-scale metabolic model of an organism or community that the file does not name: 3 reactions and 3 genes.
The model file names no subsystems; reactions are grouped by the subsystem or pathway that their identifiers have in BiGG, VMH, KEGG or MetaCyc, so a group may be only a fragment of its pathway.

reaction | equation | compartment | EC | gene rule | PMID
Geranylgeranyltranstransferase | Geranylgeranyl diphosphate + Isopentenyl diphosphate → All trans Pentaprenyl diphosphate + Diphosphate | cytosol | 2.5.1.81 | k141_35_6 or k141_75_184 | -
Trans pentaprenyltranstransferase | Isopentenyl diphosphate + All trans Pentaprenyl diphosphate → All trans Hexaprenyl diphosphate + Diphosphate | cytosol | 2.5.1.- | k141_35_6 | -
2C-methyl-D-erythritol 2,4 cyclodiphosphate dehydratase | 2-C-methyl-D-erythritol 2,4-cyclodiphosphate + NADPH → 1-hydroxy-2-methyl-2-(E)-butenyl 4-diphosphate + H2O + NADP+ | cytosol | - | k141_81_2 | -

Genes: k141_35_6, k141_75_184, k141_81_2

Subsystem: Terpenoid backbone biosynthesis